One subsystem of Nitrosomonas_europaea_ATCC_19718_SEED_model (yw595/SEED), a genome-scale metabolic model of Nitrosomonas europaea ATCC 19718: 5 reactions and 4 genes.

1. Sedoheptulose-7-phosphate:D-glyceraldehyde-3-phosphate, EC 2.2.1.2
   Glyceraldehyde3-phosphate + Sedoheptulose7-phosphate ⇌ D-fructose-6-phosphate + D-Erythrose4-phosphate  (cytosol)
   Genes: peg.2039

2. D-Fructose 6-phosphate:D-glyceraldehyde-3-phosphate glycolaldehyde, EC 2.2.1.1
   D-fructose-6-phosphate + Glyceraldehyde3-phosphate ⇌ D-Xylulose5-phosphate + D-Erythrose4-phosphate  (cytosol)
   Genes: peg.314

3. D-Ribulose-5-phosphate 3-epimerase, EC 5.1.3.1
   D-Ribulose5-phosphate ⇌ D-Xylulose5-phosphate  (cytosol)
   Genes: peg.2051

4. Sedoheptulose-7-phosphate:D-glyceraldehyde-3-phosphate, EC 2.2.1.1
   Glyceraldehyde3-phosphate + Sedoheptulose7-phosphate ⇌ ribose-5-phosphate + D-Xylulose5-phosphate  (cytosol)
   Genes: peg.314

5. beta-D-Glucose-6-phosphate:NADP+ 1-oxoreductase, EC 1.1.1.49
   NADP + beta-D-Glucose 6-phosphate ⇌ NADPH + H+ + 6-phospho-D-glucono-1-5-lactone  (cytosol)
   Genes: peg.384

Genes: peg.314, peg.2039, peg.2051, peg.384

Subsystem: Pentose phosphate pathway